# Cardiolipin Biosynthesis CL(10:0/16:0/20:0/22:0) (PW005276)

Organism: Saccharomyces cerevisiae S288C
Source: YMDB

## Proteins
Probable 1-acyl-sn-glycerol-3-phosphate acyltransferase (SLC1, YDL052C, P33333); Glycerol-3-phosphate O-acyltransferase 1 (GPT1, YBL011W, P32784); Glycerol-3-phosphate O-acyltransferase 2 (GPT2, YKR067W, P36148); Lysophospholipid acyltransferase (ALE1, YOR175C, Q08548); CDP-diacylglycerol--glycerol-3-phosphate 3-phosphatidyltransferase (PGS1, YCL004W, P25578); Phosphatidate cytidylyltransferase (CDS1, YBR029C, P38221); Cardiolipin synthase (CRD1, YDL142C, Q07560); Lipase 5 (TGL5, YOR081C, Q12043); Lipase 4 (TGL4, YKR089C, P36165); Phosphatidylglycerophosphatase GEP4, mitochondrial (GEP4, YHR100C, P38812); Taz1p (N1NWI7); Cld1p (N1P9W4); Mitochondrial distribution and morphology protein 35 (MDM35, YKL053C-A, O60200); Mitochondrial distribution and morphology protein 10 (MDM10, YAL010C, P18409); Maintenance of mitochondrial morphology protein 1 (MMM1, YLL006W, P41800); Mitochondrial distribution and morphology protein 34 (MDM34, YGL219C, P53083); Phosphatidate cytidylyltransferase, mitochondrial (TAM41, YGR046W, P53230); Protein UPS1, mitochondrial (UPS1, YLR193C, Q05776); Lysophosphatidic acid:oleoyl-CoA acyltransferase 1 (LOA1, YPR139C, Q06508); Mitochondrial distribution and morphology protein 12 (MDM12, YOL009C, Q92328)

## Metabolites
Coenzyme A; Glycerol 3-phosphate; Pyrophosphate; LPA(16:0/0:0); Cytidine triphosphate; Palmityl-CoA; Dihydroxyacetone phosphate; Cytidine monophosphate; NADPH; NADP; hexadec-2-enoyl-CoA; palmitoyl-CoA; hydron; water; phosphate; PA(16:0/16:1(9Z)); CL(10:0/16:0/20:0/22:0); 1-MLCL(0:0/10:0/16:0/20:0); 2-MLCL(10:0/16:0/20:0/0:0); CDP-DG(10:0/16:0); CDP-DG(20:0/22:0); PA(10:0/16:0); PGP(16:0/16:0); PG(16:0/16:0); Glycerone phosphate

## Reactions of these enzymes among the pathway's metabolites
1. PA(10:0/16:0) + Hydrogen Ion + Cytidine triphosphate => Pyrophosphate + CDP-DG(10:0/16:0); enzyme: Phosphatidate cytidylyltransferase (CDS1), Phosphatidate cytidylyltransferase, mitochondrial (TAM41)
2. CDP-DG(10:0/16:0) + Glycerol 3-phosphate => PGP(16:0/16:0) + Hydrogen Ion + Cytidine monophosphate; enzyme: CDP-diacylglycerol--glycerol-3-phosphate 3-phosphatidyltransferase (PGS1)
3. PGP(16:0/16:0) + water => phosphate + PG(16:0/16:0); enzyme: Phosphatidylglycerophosphatase GEP4, mitochondrial (GEP4)
4. PG(16:0/16:0) + CDP-DG(20:0/22:0) => Cytidine monophosphate + Hydrogen Ion + CL(10:0/16:0/20:0/22:0); enzyme: Cardiolipin synthase (CRD1)
5. CL(10:0/16:0/20:0/22:0) => 1-MLCL(0:0/10:0/16:0/20:0); enzyme: Cld1p (N1P9W4)
6. 2-MLCL(10:0/16:0/20:0/0:0) => CL(10:0/16:0/20:0/22:0); enzyme: Taz1p (N1NWI7)